Pathway: Exopolysaccharide biosynthesis - Enterobacter hormaechei subsp. hoffmannii ECNIH3
KEGG pathway ecla00543
Organism: Enterobacter hormaechei subsp. hoffmannii ECNIH3 (Prokaryotes > Bacteria > Enterobacteria > Enterobacter)
Derived from the reference map by orthology, which does not show that the pathway is active here.
Class: Metabolism > Glycan biosynthesis and metabolism

Genes:
ECNIH3_14120: UDP-glucose lipid carrier transferase [K03606; EC 2.7.8.31]
ECNIH3_14135: glycosyl transferase [K03208]
ECNIH3_14155: acyl transferase [K03818; EC 2.3.1.-]
ECNIH3_14160: colanic acid biosynthesis glycosyl transferase [K13683; EC 2.4.-.-]
ECNIH3_14170: glycosyl transferase [K13684; EC 2.4.-.-]
ECNIH3_14175: acyl transferase [K03819; EC 2.3.1.-]
ECNIH3_14180: glycosyl transferase [K25875]
ECNIH3_14105: colanic acid biosynthesis glycosyltransferase WcaL [K16703; EC 2.4.-.-]
ECNIH3_14110: colanic acid biosynthesis protein [K16710]
ECNIH3_00990: UDP-phosphate N-acetylglucosaminyl 1-phosphate transferase [K02851; EC 2.7.8.33, 2.7.8.35]
ECNIH3_01035: UDP-N-acetyl-D-mannosaminuronic acid transferase [K02852; EC 2.4.1.180]
ECNIH3_01025: 4-alpha-L-fucosyltransferase [K12582; EC 2.4.1.325]
ECNIH3_18250: N-glycosyltransferase [K11936; EC 2.4.1.-]
ECNIH3_18255: ABC transporter substrate-binding protein [K11937]
cysE (ECNIH3_00955): serine acetyltransferase [K00640; EC 2.3.1.30]
